AGORA2 Mitsuokella jalaludinii DSM 13811: Lysine metabolism
Organism: Mitsuokella jalaludinii DSM 13811
8 reactions and 8 genes.
Reactions are grouped by the subsystem they have in other AGORA2 strains.

1. Lysine biosynthesis AAA pathway 2/AcetylCoA to Lysine
   N2-Acetyl-L-aminoadipyl-delta-phosphate + Nicotinamide adenine dinucleotide phosphate - reduced -> N2-Acetyl-L-aminoadipate semialdehyde + Nicotinamide adenine dinucleotide phosphate + hydrogenphosphate  (cytoplasm)
   Genes: g.241944.CDS.1453
   MetaNetX MNXR22677

2. N-acetyl-L,L-diaminopimelate deacetylase, EC 3.5.1.47
   Water + N6-Acetyl-LL-2,6-diaminoheptanedioate <-> LL-2,6-Diaminoheptanedioate + Acetate  (cytoplasm)
   Genes: g.241944.CDS.1866
   MetaNetX MNXR6536

3. L,L-diaminopimelate aminotransferase, EC 2.6.1.83
   LL-2,6-Diaminoheptanedioate + 2-Oxoglutarate <-> L-glutamate + Water + proton + 2,3,4,5-Tetrahydrodipicolinate  (cytoplasm)
   Genes: g.241944.CDS.333
   MetaNetX MNXR33992

4. Dihydrodipicolinate reductase (NADPH), reversible, EC 1.3.1.26
   2,3-Dihydrodipicolinate + proton + Nicotinamide adenine dinucleotide phosphate - reduced <-> Nicotinamide adenine dinucleotide phosphate + 2,3,4,5-Tetrahydrodipicolinate  (cytoplasm)

5. diaminopimelate epimerase, EC 5.1.1.7
   LL-2,6-Diaminoheptanedioate <-> meso-2,6-Diaminoheptanedioate  (cytoplasm)
   Genes: g.241944.CDS.856
   MetaNetX MNXR1432

6. diaminopimelate decarboxylase, EC 4.1.1.20
   meso-2,6-Diaminoheptanedioate + proton -> Carbon dioxide + L-lysine  (cytoplasm)
   Genes: g.241944.CDS.1367 or g.241944.CDS.1850
   MetaNetX MNXR1430

7. lysine decarboxylase, EC 4.1.1.18
   proton + L-lysine -> 1,5-Diaminopentane + Carbon dioxide  (cytoplasm)
   Genes: g.241944.CDS.153 or g.241944.CDS.679
   MetaNetX MNXR3346

8. L-2-Amino-6-oxopimelate conversion to 2,3,4,5-Tetrahydrodipicolinate (spontaneous)
   L-2-Amino-6-oxopimelate -> Water + proton + 2,3,4,5-Tetrahydrodipicolinate  (cytoplasm)
   MetaNetX MNXR15641